Cardiolipin Biosynthesis CL(18:2(9Z,12Z)/18:3(9Z,12Z,15Z)/20:0/20:1(11Z)) (SMP0081973, PW082989)

Organism: Arabidopsis thaliana
Category: Metabolite Pathway / Metabolic

Description:
Cardiolipin (CL) is an important component of the inner mitochondrial membrane, and it is essential for the optimal function of numerous enzymes that are involved in mitochondrial energy metabolism (Wikipedia). Cardiolipin biosynthesis occurs mainly in the mitochondria. All membrane-localized enzymes are coloured dark green in the image. First, dihydroxyacetone phosphate (or glycerone phosphate) from glycolysis is used by the chloroplastic enzyme glycerol-3-phosphate dehydrogenase [NAD(+)] to synthesize sn-glycerol 3-phosphate. Second, the mitochondrial enzyme glycerol-3-phosphate acyltransferase esterifies an acyl-group to the sn-1 position of sn-glycerol 3-phosphate to form 1-acyl-sn-glycerol 3-phosphate (lysophosphatidic acid or LPA). Third, the enzyme 1-acyl-sn-glycerol-3-phosphate acyltransferase converts LPA into phosphatidic acid (PA or 1,2-diacyl-sn-glycerol 3-phosphate) by esterifying an acyl-group to the sn-2 position of the glycerol backbone. PA is then transferred to the inner mitochondrial membrane to continue cardiolipin synthesis. Fourth, magnesium-dependent phosphatidate cytidylyltransferase catalyzes the conversion of PA into CDP-diacylglycerol. Fifth, CDP-diacylglycerol--glycerol-3-phosphate 3-phosphatidyltransferase synthesizes phosphatidylglycerophosphate (PGP). Sixth, phosphatidylglycerophosphatase and protein-tyrosine phosphatase dephosphorylates PGP to form phosphatidylglycerol (PG). Last, cardiolipin synthase catalyzes the synthesis of cardiolipin by transferring a phosphatidyl group from a second CDP-diacylglycerol to PG. It requires a divalent metal cation cofactor.

Proteins:
Cardiolipin synthase (CMP-forming), mitochondrial (CLS, Q93YW7); Phosphatidate cytidylyltransferase 1 (CDS1, O04928); 1-acyl-sn-glycerol-3-phosphate acyltransferase 3 (LPAT3, Q9SYC8); Putative dual specificity protein phosphatase DSP8 (AT2G35680, Q9ZQP1); glycerol-3-phosphate acyltransferase 1 (GPAT1, Q9SHJ5); CDP-diacylglycerol--glycerol-3-phosphate 3-phosphatidyltransferase 1, chloroplastic (PGP1, O80952); Glycerol-3-phosphate dehydrogenase [NAD(+)] 1, chloroplastic (DHAPRD, Q9SCX9)

Metabolites:
CDP-DG(18:2(9Z,12Z)/18:3(9Z,12Z,15Z)); CDP-DG(20:0/20:1(11Z)); CL(18:2(9Z,12Z)/18:3(9Z,12Z,15Z)/20:0/20:1(11Z)); Coenzyme A; Cytidine monophosphate; Cytidine triphosphate; Dihydroxyacetone phosphate; Glycerol 3-phosphate; Hydrogen Ion; LPA(18:2(9Z,12Z)/0:0); Linoleoyl-CoA; NAD; NADH; PA(18:2(9Z,12Z)/18:3(9Z,12Z,15Z)); PG(18:2(9Z,12Z)/18:3(9Z,12Z,15Z)); PGP(18:2(9Z,12Z)/18:3(9Z,12Z,15Z)); Phosphate; Pyrophosphate; Water; alpha-Linolenoyl-CoA

Reactions and transport:
1. NADH + Dihydroxyacetone phosphate + Hydrogen Ion => NAD + Glycerol 3-phosphate; catalyst: Glycerol-3-phosphate dehydrogenase [NAD(+)], chloroplastic (DHAPRD)
2. Linoleoyl-CoA + Glycerol 3-phosphate => Coenzyme A + LPA(18:2(9Z,12Z)/0:0); catalyst: glycerol-3-phosphate acyltransferase 1 (GPAT1)
3. alpha-Linolenoyl-CoA + LPA(18:2(9Z,12Z)/0:0) => PA(18:2(9Z,12Z)/18:3(9Z,12Z,15Z)) + Coenzyme A; catalyst: 1-acyl-sn-glycerol-3-phosphate acyltransferase 3 (LPAT3)
4. Transport: PA(18:2(9Z,12Z)/18:3(9Z,12Z,15Z)) [Mitochondrial Outer Membrane] => PA(18:2(9Z,12Z)/18:3(9Z,12Z,15Z)) [Mitochondrial Inner Membrane]
5. PA(18:2(9Z,12Z)/18:3(9Z,12Z,15Z)) + Cytidine triphosphate => CDP-DG(18:2(9Z,12Z)/18:3(9Z,12Z,15Z)) + Pyrophosphate; catalyst: Phosphatidate cytidylyltransferase 1 (CDS1); EC 2.7.7.41
6. CDP-DG(18:2(9Z,12Z)/18:3(9Z,12Z,15Z)) + Glycerol 3-phosphate => Cytidine monophosphate + PGP(18:2(9Z,12Z)/18:3(9Z,12Z,15Z)); catalyst: CDP-diacylglycerol--glycerol-3-phosphate 3-phosphatidyltransferase 1, chloroplastic (PGP1); EC 2.7.8.5
7. Water + PGP(18:2(9Z,12Z)/18:3(9Z,12Z,15Z)) => PG(18:2(9Z,12Z)/18:3(9Z,12Z,15Z)) + Phosphate; catalyst: Putative dual specificity protein phosphatase DSP8 (AT2G35680)
8. CDP-DG(20:0/20:1(11Z)) + PG(18:2(9Z,12Z)/18:3(9Z,12Z,15Z)) => Cytidine monophosphate + CL(18:2(9Z,12Z)/18:3(9Z,12Z,15Z)/20:0/20:1(11Z)); catalyst: Cardiolipin synthase (CMP-forming), mitochondrial (CLS)

Linked pathways:
Glycolysis via Dihydroxyacetone phosphate

References:
PMID 22409430, PMID 22303259, PMID 9628582, PMID 27862469, PMID 14593172, PMID 12897259, PMID 11130712, PMID 14993207, PMID 9085581, PMID 12068104, PMID 10617197